Transport, Inner Membrane in an organism or community that the file does not name (part 1 of 2)
Subsystem of E. coli iJR904 (bioasp/meneco-pp), a genome-scale metabolic model of an organism or community that the file does not name. It holds 284 reactions.
The model file names no subsystems; reactions are grouped by the subsystem or pathway that their identifiers have in BiGG, VMH, KEGG or MetaCyc, so a group may be only a fragment of its pathway.

- 1,2-Diacyl-sn-glycerol (didodecanoyl, n-C12:0) [periplasm] => 1,2-Diacyl-sn-glycerol (didodecanoyl, n-C12:0) [cytosol]. 1,2 diacylglycerol transport via flipping (periplasm to cytoplasm, n-C12:0), no gene assigned.
- 1,2-Diacyl-sn-glycerol (ditetradecanoyl, n-C14:0) [periplasm] => 1,2-Diacyl-sn-glycerol (ditetradecanoyl, n-C14:0) [cytosol]. 1,2 diacylglycerol transport via flipping (periplasm to cytoplasm, n-C14:0), no gene assigned.
- 1,2-Diacyl-sn-glycerol (ditetradec-7-enoyl, n-C14:1) [periplasm] => 1,2-Diacyl-sn-glycerol (ditetradec-7-enoyl, n-C14:1) [cytosol]. 1,2 diacylglycerol transport via flipping (periplasm to cytoplasm, n-C14:1), no gene assigned.
- 1,2-Diacyl-sn-glycerol (dihexadec-9-enoyl, n-C16:1) [periplasm] => 1,2-Diacyl-sn-glycerol (dihexadec-9-enoyl, n-C16:1) [cytosol]. 1,2 diacylglycerol transport via flipping (periplasm to cytoplasm, n-C16:1), no gene assigned.
- 1,2-Diacyl-sn-glycerol (dioctadec-11-enoyl, n-C18:1) [periplasm] => 1,2-Diacyl-sn-glycerol (dioctadec-11-enoyl, n-C18:1) [cytosol]. 1,2 diacylglycerol transport via flipping (periplasm to cytoplasm, n-C18:1), no gene assigned.
- (R)-Propane-1,2-diol [periplasm] <=> (R)-Propane-1,2-diol [cytosol]. (R)-Propane-1,2-diol facilitated transport (periplasm), no gene assigned.
- (S)-Propane-1,2-diol [periplasm] <=> (S)-Propane-1,2-diol [cytosol]. (S)-Propane-1,2-diol facilitated transport (periplasm), no gene assigned.
- ATP C10H12N5O13P3 [cytosol] + H2O [cytosol] + 1,4-alpha-D-glucan [periplasm] => ADP C10H12N5O10P2 [cytosol] + H+ [cytosol] + Phosphate [cytosol] + 1,4-alpha-D-glucan [cytosol]. 1,4-alpha-D-glucan transport via ABC system (periplasm), no gene assigned.
- 2,3-diaminopropionate [periplasm] + H+ [periplasm] => H+ [cytosol] + 2,3-diaminopropionate [cytosol]. 2,3-diaminopropionate transport in via proton symport, no gene assigned.
- 2-dodecanoyl-sn-glycerol 3-phosphate [periplasm] => 2-dodecanoyl-sn-glycerol 3-phosphate [cytosol]. 2-Acyl-sn-glycero-3-phosphatidate (n-C12:0) transporter via facilitated diffusion (periplasm), no gene assigned.
- 2-tetradecanoyl-sn-glycerol 3-phosphate [periplasm] => 2-tetradecanoyl-sn-glycerol 3-phosphate [cytosol]. 2-Acyl-sn-glycero-3-phosphatidate (n-C14:0) transporter via facilitated diffusion (periplasm), no gene assigned.
- 2-tetradec-7-enoyl-sn-glycerol 3-phosphate [periplasm] => 2-tetradec-7-enoyl-sn-glycerol 3-phosphate [cytosol]. 2-Acyl-sn-glycero-3-phosphatidate (n-C14:1) transporter via facilitated diffusion (periplasm), no gene assigned.
- 2-hexadecanoyl-sn-glycerol 3-phosphate [periplasm] => 2-hexadecanoyl-sn-glycerol 3-phosphate [cytosol]. 2-Acyl-sn-glycero-3-phosphatidate (n-C16:0) transporter via facilitated diffusion (periplasm), no gene assigned.
- 2-octadecanoyl-sn-glycerol 3-phosphate [periplasm] => 2-octadecanoyl-sn-glycerol 3-phosphate [cytosol]. 2-Acyl-sn-glycero-3-phosphatidate (n-C18:0) transporter via facilitated diffusion (periplasm), no gene assigned.
- 2-Acyl-sn-glycero-3-phosphoethanolamine (n-C12:0) [periplasm] => 2-Acyl-sn-glycero-3-phosphoethanolamine (n-C12:0) [cytosol]. 2-Acyl-sn-glycero-3-phosphoethanolamine (n-C12:0) transporter via facilitated diffusion (periplasm), no gene assigned.
- 2-Acyl-sn-glycero-3-phosphoethanolamine (n-C14:0) [periplasm] => 2-Acyl-sn-glycero-3-phosphoethanolamine (n-C14:0) [cytosol]. 2-Acyl-sn-glycero-3-phosphoethanolamine (n-C14:0) transporter via facilitated diffusion (periplasm), no gene assigned.
- 2-Acyl-sn-glycero-3-phosphoethanolamine (n-C14:1) [periplasm] => 2-Acyl-sn-glycero-3-phosphoethanolamine (n-C14:1) [cytosol]. 2-Acyl-sn-glycero-3-phosphoethanolamine (n-C14:1) transporter via facilitated diffusion (periplasm), no gene assigned.
- 2-Acyl-sn-glycero-3-phosphoethanolamine (n-C16:0) [periplasm] => 2-Acyl-sn-glycero-3-phosphoethanolamine (n-C16:0) [cytosol]. 2-Acyl-sn-glycero-3-phosphoethanolamine (n-C16:0) transporter via facilitated diffusion (periplasm), no gene assigned.
- 2-Acyl-sn-glycero-3-phosphoethanolamine (n-C18:1) [periplasm] => 2-Acyl-sn-glycero-3-phosphoethanolamine (n-C18:1) [cytosol]. 2-Acyl-sn-glycero-3-phosphoethanolamine (n-C18:1) transporter via facilitated diffusion (periplasm), no gene assigned.
- 2-Acyl-sn-glycero-3-phosphoglycerol (n-C14:0) [periplasm] => 2-Acyl-sn-glycero-3-phosphoglycerol (n-C14:0) [cytosol]. 2-Acyl-sn-glycero-3-phosphoglycerol (n-C14:0) transporter via facilitated diffusion (periplasm), no gene assigned.
- 2-Acyl-sn-glycero-3-phosphoglycerol (n-C14:1) [periplasm] => 2-Acyl-sn-glycero-3-phosphoglycerol (n-C14:1) [cytosol]. 2-Acyl-sn-glycero-3-phosphoglycerol (n-C14:1) transporter via facilitated diffusion (periplasm), no gene assigned.
- 2-Acyl-sn-glycero-3-phosphoglycerol (n-C16:0) [periplasm] => 2-Acyl-sn-glycero-3-phosphoglycerol (n-C16:0) [cytosol]. 2-Acyl-sn-glycero-3-phosphoglycerol (n-C16:0) transporter via facilitated diffusion (periplasm), no gene assigned.
- 2-Acyl-sn-glycero-3-phosphoglycerol (n-C16:1) [periplasm] => 2-Acyl-sn-glycero-3-phosphoglycerol (n-C16:1) [cytosol]. 2-Acyl-sn-glycero-3-phosphoglycerol (n-C16:1) transporter via facilitated diffusion (periplasm), no gene assigned.
- 2-Acyl-sn-glycero-3-phosphoglycerol (n-C18:0) [periplasm] => 2-Acyl-sn-glycero-3-phosphoglycerol (n-C18:0) [cytosol]. 2-Acyl-sn-glycero-3-phosphoglycerol (n-C18:0) transporter via facilitated diffusion (periplasm), no gene assigned.
- 2-Acyl-sn-glycero-3-phosphoglycerol (n-C18:1) [periplasm] => 2-Acyl-sn-glycero-3-phosphoglycerol (n-C18:1) [cytosol]. 2-Acyl-sn-glycero-3-phosphoglycerol (n-C18:1) transporter via facilitated diffusion (periplasm), no gene assigned.
- 3-Hydroxypropanoate [cytosol] + H+ [cytosol] => 3-Hydroxypropanoate [periplasm] + H+ [periplasm]. 3-hydroxypropionate transport via proton symport (periplasm), no gene assigned.
- 5-Dehydro-D-gluconate [periplasm] + H+ [periplasm] <=> 5-Dehydro-D-gluconate [cytosol] + H+ [cytosol]. 5-Dehydro-D-gluconate transport via proton symport, reversible (periplasm), no gene assigned.
- 5-Methylthio-D-ribose [cytosol] + H+ [cytosol] => 5-Methylthio-D-ribose [periplasm] + H+ [periplasm]. 5-Methylthio-D-ribose transport via proton symport (periplasm), no gene assigned.
- Acetoacetate [periplasm] + H+ [periplasm] <=> H+ [cytosol] + Acetoacetate [cytosol]. Acetoacetate transport via proton symport  (periplasm), no gene assigned.
- Acetaldehyde [periplasm] <=> Acetaldehyde [cytosol]. Acetaldehyde reversible transport (periplasm), no gene assigned.
- Phosphoenolpyruvate [cytosol] + N-Acetyl-D-glucosamine [periplasm] => Pyruvate [cytosol] + N-Acetyl-D-glucosamine 6-phosphate [cytosol]. N-Acetyl-D-glucosamine transport via PEP:Pyr PTS  (periplasm), no gene assigned.
- H+ [periplasm] + Pyruvate [periplasm] <=> Pyruvate [cytosol] + H+ [cytosol]. Pyruvate reversible transport via proton symport (periplasm), no gene assigned.
- Phosphoenolpyruvate [cytosol] + N-Acetyl-D-mannosamine [periplasm] => Pyruvate [cytosol] + N-Acetyl-D-mannosamine 6-phosphate [cytosol]. N-acetyl-D-mannosamine transport via PTS  (periplasm), no gene assigned.
- Phosphoenolpyruvate [cytosol] + N-Acetylmuramate [periplasm] => Pyruvate [cytosol] + N-acetylmuramate 6-phosphate [cytosol]. N-acetylmuramate transport via PEP:Pyr PTS (periplasm), no gene assigned.
- N-Acetylneuraminate [periplasm] + H+ [periplasm] => H+ [cytosol] + N-Acetylneuraminate [cytosol]. N-acetylneuraminate proton symport (periplasm), no gene assigned.
- O-Acetyl-L-serine [cytosol] => O-Acetyl-L-serine [periplasm]. O-Acetyl-L-serine export via facilitated transport, no gene assigned.
- Acetate [periplasm] + H+ [periplasm] <=> Acetate [cytosol] + H+ [cytosol]. Acetate reversible transport via proton symport (periplasm), no gene assigned.
- Acetate [periplasm] + Sodium [periplasm] => Acetate [cytosol] + Sodium [cytosol]. Na+/Acetate symport (periplasm), no gene assigned.
- Adenine [periplasm] + H+ [periplasm] <=> H+ [cytosol] + Adenine [cytosol]. Adenine transport via proton symport (reversible) (periplasm), no gene assigned.
- Adenosine [periplasm] + H+ [periplasm] => H+ [cytosol] + Adenosine [cytosol]. Adenosine transport in via proton symport (periplasm), no gene assigned.
- ATP C10H12N5O13P3 [cytosol] + H2O [cytosol] + Adenosylcobalamin [periplasm] => ADP C10H12N5O10P2 [cytosol] + H+ [cytosol] + Adenosylcobalamin [cytosol] + Phosphate [cytosol]. Adenosylcobalamin transport via ABC system (periplasm), no gene assigned.
- 2-Oxoglutarate [periplasm] + H+ [periplasm] <=> H+ [cytosol] + 2-Oxoglutarate [cytosol]. 2-oxoglutarate reversible transport via symport (periplasm), no gene assigned.
- ATP C10H12N5O13P3 [cytosol] + H2O [cytosol] + D-Alanyl-D-alanine [periplasm] => ADP C10H12N5O10P2 [cytosol] + H+ [cytosol] + D-Alanyl-D-alanine [cytosol] + Phosphate [cytosol]. D-alanyl-D-alanine (DalaDala) transport via ABC system (periplasm), no gene assigned.
- ATP C10H12N5O13P3 [cytosol] + H2O [cytosol] + ala-L [periplasm] => ADP C10H12N5O10P2 [cytosol] + H+ [cytosol] + ala-L [cytosol] + Phosphate [cytosol]. L-alanine transport via ABC system (periplasm), no gene assigned.
- ala-L [periplasm] + H+ [periplasm] => H+ [cytosol] + ala-L [cytosol]. L-alanine transport in via proton symport (periplasm), no gene assigned.
- ala-L [periplasm] + Sodium [periplasm] => ala-L [cytosol] + Sodium [cytosol]. L-alanine transport in via sodium symport (periplasm), no gene assigned.
- Allantoin [periplasm] + H+ [periplasm] <=> H+ [cytosol] + Allantoin [cytosol]. Allantoin transport in via proton symport (periplasm), no gene assigned.
- ATP C10H12N5O13P3 [cytosol] + H2O [cytosol] + all-D [periplasm] => ADP C10H12N5O10P2 [cytosol] + H+ [cytosol] + all-D [cytosol] + Phosphate [cytosol]. D-allose transport via ABC system (periplasm), no gene assigned.
- ATP C10H12N5O13P3 [cytosol] + H2O [cytosol] + arbtn-fe3 [periplasm] => ADP C10H12N5O10P2 [cytosol] + H+ [cytosol] + arbtn-fe3 [cytosol] + Phosphate [cytosol]. Aerobactin transport via ABC system (periplasm), no gene assigned.
- Phosphoenolpyruvate [cytosol] + Arbutin C12H16O7 [periplasm] => Pyruvate [cytosol] + Arbutin 6-phosphate [cytosol]. Arbutin transport via PEP:Pyr PTS (periplasm), no gene assigned.
- ATP C10H12N5O13P3 [cytosol] + H2O [cytosol] + arab-L [periplasm] => ADP C10H12N5O10P2 [cytosol] + H+ [cytosol] + Phosphate [cytosol] + arab-L [cytosol]. L-arabinose transport via ABC system (periplasm) (EC 3.6.3.17), no gene assigned.
- arab-L [periplasm] + H+ [periplasm] <=> H+ [cytosol] + arab-L [cytosol]. L-arabinose transport via proton symport (periplasm), no gene assigned.
- Phosphoenolpyruvate [cytosol] + ascb-L [periplasm] => Pyruvate [cytosol] + L-ascorbate-6-phosphate [cytosol]. L-ascorbate transport via PEP:Pyr PTS (periplasm), no gene assigned.
- asn-L [periplasm] + H+ [periplasm] <=> H+ [cytosol] + asn-L [cytosol]. L-asparagine reversible transport via proton symport (periplasm), no gene assigned.
- Arsenite [cytosol] + ATP C10H12N5O13P3 [cytosol] + H2O [cytosol] => ADP C10H12N5O10P2 [cytosol] + H+ [cytosol] + Arsenite [periplasm] + Phosphate [cytosol]. Arsenite efflux via ATP hydrolysis (periplasm) (EC 3.6.3.16), no gene assigned.
- ATP C10H12N5O13P3 [cytosol] + H2O [cytosol] + asp-L [periplasm] => ADP C10H12N5O10P2 [cytosol] + H+ [cytosol] + asp-L [cytosol] + Phosphate [cytosol]. L-aspartate transport via ABC system (periplasm) (EC 3.6.3.21), no gene assigned.
- Succinate [cytosol] + asp-L [periplasm] <=> asp-L [cytosol] + Succinate [periplasm]. Succinate:aspartate antiporter (periplasm), no gene assigned.
- 2 H+ [periplasm] + Succinate [periplasm] => Succinate [cytosol] + 2 H+ [cytosol]. Succinate transport via proton symport (2 H) (periplasm), no gene assigned.
- Succinate [cytosol] + Citrate [periplasm] => Succinate [periplasm] + Citrate [cytosol]. Citrate transport via succinate antiport (periplasm), no gene assigned.
- Citrate [cytosol] + H+ [periplasm] => Citrate [periplasm] + H+ [cytosol]. Citrate transport out via proton antiport (periplasm), no gene assigned.
- 3 H+ [periplasm] + Succinate [periplasm] => Succinate [cytosol] + 3 H+ [cytosol]. Succintate transport via proton symport (3 H) (periplasm), no gene assigned.
- Succinate [cytosol] + H+ [periplasm] => H+ [cytosol] + Succinate [periplasm]. Succinate transport out via proton antiport (periplasm), no gene assigned.
- Succinate [cytosol] + Fumarate [periplasm] <=> Succinate [periplasm] + Fumarate [cytosol]. Succinate:fumarate antiporter (periplasm), no gene assigned.
- Succinate [cytosol] + mal-L [periplasm] <=> Succinate [periplasm] + mal-L [cytosol]. Succinate:malate antiporter (periplasm), no gene assigned.
- mal-L [cytosol] + H+ [periplasm] => H+ [cytosol] + mal-L [periplasm]. L-malate transport out via proton antiport (periplasm), no gene assigned.
- 2 H+ [periplasm] + mal-L [periplasm] => 2 H+ [cytosol] + mal-L [cytosol]. Malate transport via proton symport (2 H) (periplasm), no gene assigned.
- Succinate [cytosol] + tartr-D [periplasm] <=> tartr-D [cytosol] + Succinate [periplasm]. Succinate:D-tartrate antiporter (periplasm), no gene assigned.
- Succinate [cytosol] + tartr-L [periplasm] <=> tartr-L [cytosol] + Succinate [periplasm]. Tartrate/succinate antiporter (periplasm), no gene assigned.
- asp-L [periplasm] + 2 H+ [periplasm] => 2 H+ [cytosol] + asp-L [cytosol]. Aspartate transport via proton symport (2 H) (periplasm), no gene assigned.
- asp-L [periplasm] + 3 H+ [periplasm] => 3 H+ [cytosol] + asp-L [cytosol]. L-asparate transport via proton symport (3 H) (periplasm), no gene assigned.
- asp-L [periplasm] + H+ [periplasm] => H+ [cytosol] + asp-L [cytosol]. L-aspartate transport in via proton symport (periplasm), no gene assigned.
- Biotin [periplasm] + H+ [periplasm] => H+ [cytosol] + Biotin [cytosol]. Biotin transport via proton symport (periplasm), no gene assigned.
- Butyrate (n-C4:0) [periplasm] + H+ [periplasm] <=> Butyrate (n-C4:0) [cytosol] + H+ [cytosol]. Butyrate transport via proton symport, reversible (periplasm), no gene assigned.
- ATP C10H12N5O13P3 [cytosol] + H2O [cytosol] + Cobinamide [periplasm] => ADP C10H12N5O10P2 [cytosol] + H+ [cytosol] + Cobinamide [cytosol] + Phosphate [cytosol]. Cobinamide transport via ABC system (uptake, periplasm) (EC 3.6.3.33), no gene assigned.
- ATP C10H12N5O13P3 [cytosol] + H2O [cytosol] + Cob(I)alamin [periplasm] => ADP C10H12N5O10P2 [cytosol] + H+ [cytosol] + Cob(I)alamin [cytosol] + Phosphate [cytosol]. Cob(1)alamin transport via ABC system (periplasm) (EC 3.6.3.33), no gene assigned.
- ATP C10H12N5O13P3 [cytosol] + H2O [cytosol] + Cys Gly C5H10N2O3S [periplasm] => ADP C10H12N5O10P2 [cytosol] + H+ [cytosol] + Cys Gly C5H10N2O3S [cytosol] + Phosphate [cytosol]. L-Cysteinylglycine (Cys-Gly) transport via ABC system (periplasm), no gene assigned.
- ATP C10H12N5O13P3 [cytosol] + H2O [cytosol] + Choline C5H14NO [periplasm] => Choline C5H14NO [cytosol] + ADP C10H12N5O10P2 [cytosol] + H+ [cytosol] + Phosphate [cytosol]. Choline transport via ABC system (periplasm), no gene assigned.
- Choline C5H14NO [periplasm] + H+ [periplasm] => Choline C5H14NO [cytosol] + H+ [cytosol]. Choline transport via proton symport (periplasm), no gene assigned.
- CO2 [periplasm] <=> CO2 [cytosol]. CO2 transporter via diffusion (periplasm), no gene assigned.
- ATP C10H12N5O13P3 [cytosol] + H2O [cytosol] + Coprogen [periplasm] => ADP C10H12N5O10P2 [cytosol] + H+ [cytosol] + Phosphate [cytosol] + Coprogen [cytosol]. Coprogen transport via ABC system (periplasm), no gene assigned.
- ATP C10H12N5O13P3 [cytosol] + H2O [cytosol] + L-Carnitine [periplasm] => ADP C10H12N5O10P2 [cytosol] + H+ [cytosol] + Phosphate [cytosol] + L-Carnitine [cytosol]. L-carnitine transport via ABC system (periplasm), no gene assigned.
- L-Carnitine [periplasm] + H+ [periplasm] <=> H+ [cytosol] + L-Carnitine [cytosol]. L-carnitine outward transport (H+ antiport), no gene assigned.
- Gamma-butyrobetaine [cytosol] + L-Carnitine [periplasm] => Gamma-butyrobetaine [periplasm] + L-Carnitine [cytosol]. Carnitine/butyrobetaine antiporter (periplasm), no gene assigned.
- Cytosine [periplasm] + H+ [periplasm] => H+ [cytosol] + Cytosine [cytosol]. Cytosine transport in via proton symport (periplasm), no gene assigned.
- ATP C10H12N5O13P3 [cytosol] + H2O [cytosol] + Crotonobetaine [periplasm] => ADP C10H12N5O10P2 [cytosol] + H+ [cytosol] + Crotonobetaine [cytosol] + Phosphate [cytosol]. Crotonobetaine transport via ABC system (periplasm), no gene assigned.
- Crotonobetaine [periplasm] + H+ [periplasm] <=> H+ [cytosol] + Crotonobetaine [cytosol]. Cronobetaine outward transport (H+ antiport), no gene assigned.
- Cyanate [periplasm] + H+ [periplasm] => H+ [cytosol] + Cyanate [cytosol]. Cyanate transport via proton symport (periplasm), no gene assigned.
- ATP C10H12N5O13P3 [cytosol] + H2O [cytosol] + cys-D [periplasm] => cys-D [cytosol] + ADP C10H12N5O10P2 [cytosol] + H+ [cytosol] + Phosphate [cytosol]. D-cysteine uptake via ABC system (periplasm), no gene assigned.
- Cytidine [periplasm] + H+ [periplasm] => H+ [cytosol] + Cytidine [cytosol]. Cytidine transport in via proton symport (periplasm), no gene assigned.
- dad-2 [periplasm] + H+ [periplasm] => H+ [cytosol] + dad-2 [cytosol]. Deoxyadenosine transport in via proton symport (periplasm), no gene assigned.
- ala-D [periplasm] + H+ [periplasm] => H+ [cytosol] + ala-D [cytosol]. D-alanine transport in via proton symport (periplasm), no gene assigned.
- ATP C10H12N5O13P3 [cytosol] + H2O [cytosol] + Meso-2,6-Diaminoheptanedioate [periplasm] => ADP C10H12N5O10P2 [cytosol] + H+ [cytosol] + Phosphate [cytosol] + Meso-2,6-Diaminoheptanedioate [cytosol]. M-diaminopimelic acid ABC transport (periplasm), no gene assigned.
- Deoxycytidine [periplasm] + H+ [periplasm] => H+ [cytosol] + Deoxycytidine [cytosol]. Deoxycytidine transport in via proton symport (periplasm), no gene assigned.
- Deoxyguanosine [periplasm] + H+ [periplasm] => H+ [cytosol] + Deoxyguanosine [cytosol]. Deoxyguanosine transport in via proton symport (periplasm), no gene assigned.
- Dihydroxyacetone [periplasm] <=> Dihydroxyacetone [cytosol]. Dihydroxyacetone transport via facilitated diffusion (periplasm), no gene assigned.
- Deoxyinosine [periplasm] + H+ [periplasm] => H+ [cytosol] + Deoxyinosine [cytosol]. Deoxyinosine transport in via proton symport (periplasm), no gene assigned.
- H+ [periplasm] + ser-D [periplasm] => H+ [cytosol] + ser-D [cytosol]. D-serine transport in via proton symport (periplasm), no gene assigned.
- Deoxyuridine [periplasm] + H+ [periplasm] => H+ [cytosol] + Deoxyuridine [cytosol]. Deoxyuridine transport in via proton symport (periplasm), no gene assigned.
- Ethanolamine [periplasm] + H+ [periplasm] => H+ [cytosol] + Ethanolamine [cytosol]. Ethanolamine transport in via proton symport, no gene assigned.
- Ethanol [periplasm] <=> Ethanol [cytosol]. Ethanol reversible transport via diffusion (periplasm), no gene assigned.
- 2 Phosphate [cytosol] + D-Fructose 6-phosphate [periplasm] => 2 Phosphate [periplasm] + D-Fructose 6-phosphate [cytosol]. Fructose-6-phosphate transport via phosphate antiport (periplasm), no gene assigned.
- Formaldehyde [periplasm] <=> Formaldehyde [cytosol]. Formaldehyde transport via diffusion (periplasm), no gene assigned.
- Enterochelin [cytosol] + H+ [periplasm] => H+ [cytosol] + Enterochelin [periplasm]. Enterochelin transport (secretion), no gene assigned.
- Fructoselysine [periplasm] + H+ [periplasm] => H+ [cytosol] + Fructoselysine [cytosol]. Fructoselysine transport via proton symport (periplasm), no gene assigned.
- D-Fructuronate [periplasm] + H+ [periplasm] <=> H+ [cytosol] + D-Fructuronate [cytosol]. D-fructuronate transport via proton symport, reversible (periplasm), no gene assigned.
- Phosphoenolpyruvate [cytosol] + D-Fructose [periplasm] => Pyruvate [cytosol] + D-Fructose 6-phosphate [cytosol]. Fructose transport via PEP:Pyr PTS (f6p generating) (periplasm), no gene assigned.
- Phosphoenolpyruvate [cytosol] + D-Fructose [periplasm] => Pyruvate [cytosol] + D-Fructose 1-phosphate [cytosol]. D-fructose transport via PEP:Pyr PTS (periplasm), no gene assigned.
- fuc-L [periplasm] + H+ [periplasm] <=> H+ [cytosol] + fuc-L [cytosol]. L-fucose transport via proton symport (periplasm), no gene assigned.
- Fumarate [periplasm] + 2 H+ [periplasm] => 2 H+ [cytosol] + Fumarate [cytosol]. Fumarate transport via proton symport (2 H) (periplasm), no gene assigned.
- ATP C10H12N5O13P3 [cytosol] + H2O [cytosol] + Sn-Glycero-3-phosphoethanolamine [periplasm] => Sn-Glycero-3-phosphoethanolamine [cytosol] + ADP C10H12N5O10P2 [cytosol] + H+ [cytosol] + Phosphate [cytosol]. Sn-glycerol-3-phosphoethanolamine transport via ABC system (periplasm), no gene assigned.
- ATP C10H12N5O13P3 [cytosol] + H2O [cytosol] + Glycerophosphoglycerol [periplasm] => ADP C10H12N5O10P2 [cytosol] + H+ [cytosol] + Glycerophosphoglycerol [cytosol] + Phosphate [cytosol]. Sn-glycerol-3-phosphoglycerol transport via ABC system (periplasm), no gene assigned.
- ATP C10H12N5O13P3 [cytosol] + H2O [cytosol] + Sn-Glycero-3-phospho-1-inositol [periplasm] => Sn-Glycero-3-phospho-1-inositol [cytosol] + ADP C10H12N5O10P2 [cytosol] + H+ [cytosol] + Phosphate [cytosol]. Sn-glycerol-3-phosphoethanolamine transport via ABC system (periplasm), no gene assigned.
- galctn-L [periplasm] + H+ [periplasm] => H+ [cytosol] + galctn-L [cytosol]. L-galactonate transport via proton symport (periplasm), no gene assigned.
- galctn-D [periplasm] + H+ [periplasm] => galctn-D [cytosol] + H+ [cytosol]. D-galactonate transport via proton symport (periplasm), no gene assigned.
- D-Galacturonate [periplasm] + H+ [periplasm] <=> D-Galacturonate [cytosol] + H+ [cytosol]. D-galacturonate transport via proton symport, reversible (periplasm), no gene assigned.
- ATP C10H12N5O13P3 [cytosol] + H2O [cytosol] + D-Galactose [periplasm] => ADP C10H12N5O10P2 [cytosol] + H+ [cytosol] + D-Galactose [cytosol] + Phosphate [cytosol]. D-galactose transport via ABC system (periplasm) (EC 3.6.3.17), no gene assigned.
- D-Galactose [periplasm] + H+ [periplasm] => H+ [cytosol] + D-Galactose [cytosol]. D-galactose transport in via proton symport (periplasm), no gene assigned.
- 2 Phosphate [cytosol] + D-Glucosamine 6-phosphate [periplasm] => D-Glucosamine 6-phosphate [cytosol] + 2 Phosphate [periplasm]. D-Glucosamine 6-phosphate transport via phosphate antiport (periplasm), no gene assigned.
- Phosphoenolpyruvate [cytosol] + D-Glucosamine [periplasm] => Pyruvate [cytosol] + D-Glucosamine 6-phosphate [cytosol]. D-glucosamine transport via PEP:Pyr PTS (periplasm), no gene assigned.
- D-Gluconate [periplasm] + H+ [periplasm] <=> H+ [cytosol] + D-Gluconate [cytosol]. D-gluconate transport via proton symport, reversible (periplasm), no gene assigned.
- D-Glucarate [periplasm] + H+ [periplasm] <=> H+ [cytosol] + D-Glucarate [cytosol]. D-glucarate transport via proton symport, reversible (periplasm), no gene assigned.
- D-Glucuronate [periplasm] + H+ [periplasm] <=> H+ [cytosol] + D-Glucuronate [cytosol]. D-glucuronate transport via proton symport, reversible (periplasm), no gene assigned.
- ATP C10H12N5O13P3 [cytosol] + H2O [cytosol] + glc-D [periplasm] => ADP C10H12N5O10P2 [cytosol] + H+ [cytosol] + Phosphate [cytosol] + glc-D [cytosol]. D-glucose transport via ABC system (periplasm) (EC 3.6.3.17), no gene assigned.
- Phosphoenolpyruvate [cytosol] + glc-D [periplasm] => Pyruvate [cytosol] + D-Glucose 6-phosphate [cytosol]. D-glucose transport via PEP:Pyr PTS (periplasm), no gene assigned.
- ATP C10H12N5O13P3 [cytosol] + H2O [cytosol] + gln-L [periplasm] => ADP C10H12N5O10P2 [cytosol] + H+ [cytosol] + Phosphate [cytosol] + gln-L [cytosol]. L-glutamine transport via ABC system (periplasm) (EC 3.6.3.21), no gene assigned.
- 4-Aminobutanoate [cytosol] + glu-L [periplasm] <=> glu-L [cytosol] + 4-Aminobutanoate [periplasm]. 4-aminobutyrate/glutamate antiport (periplasm), no gene assigned.
- glu-L [periplasm] + H+ [periplasm] <=> H+ [cytosol] + glu-L [cytosol]. L-glutamate transport via proton symport, reversible (periplasm), no gene assigned.
- ATP C10H12N5O13P3 [cytosol] + H2O [cytosol] + glu-L [periplasm] => ADP C10H12N5O10P2 [cytosol] + H+ [cytosol] + glu-L [cytosol] + Phosphate [cytosol]. L-glutamate transport via ABC system (periplasm) (EC 3.6.3.21), no gene assigned.
- glu-L [periplasm] + Sodium [periplasm] => glu-L [cytosol] + Sodium [cytosol]. Na+/glutamate symport (periplasm), no gene assigned.
- D-Glyceraldehyde [periplasm] <=> D-Glyceraldehyde [cytosol]. Glyceraldehyde facilitated diffusion (periplasm), no gene assigned.
- Glycine betaine [periplasm] + H+ [periplasm] => H+ [cytosol] + Glycine betaine [cytosol]. Glycine betaine transport via proton symport (periplasm), no gene assigned.
- ATP C10H12N5O13P3 [cytosol] + H2O [cytosol] + Glycerol 2-phosphate [periplasm] => ADP C10H12N5O10P2 [cytosol] + H+ [cytosol] + Glycerol 2-phosphate [cytosol] + Phosphate [cytosol]. Sn-Glycerol 2-phosphate transport via ABC system (periplasm), no gene assigned.
- ATP C10H12N5O13P3 [cytosol] + H2O [cytosol] + Glycerol 3-phosphate [periplasm] => ADP C10H12N5O10P2 [cytosol] + H+ [cytosol] + Phosphate [cytosol] + Glycerol 3-phosphate [cytosol]. Sn-Glycerol 3-phosphate transport via ABC system (periplasm) (EC 3.6.3.20), no gene assigned.
- (R)-Glycerate [periplasm] + H+ [periplasm] <=> H+ [cytosol] + (R)-Glycerate [cytosol]. D-glycerate transport via proton symport, reversible (periplasm), no gene assigned.
- Glycolate C2H3O3 [periplasm] + H+ [periplasm] <=> H+ [cytosol] + Glycolate C2H3O3 [cytosol]. Glycolate transport via proton symport, reversible (periplasm), no gene assigned.
- Glycerol [cytosol] <=> Glycerol [periplasm]. Glycerol transport via channel (periplasm), no gene assigned.
- Glycine [periplasm] + H+ [periplasm] => H+ [cytosol] + Glycine [cytosol]. Glycine transport in via proton symport (periplasm), no gene assigned.
- Glycine [periplasm] + Sodium [periplasm] => Sodium [cytosol] + Glycine [cytosol]. Glycine transport in via sodium symport (periplasm), no gene assigned.
- Guanosine [periplasm] + H+ [periplasm] => H+ [cytosol] + Guanosine [cytosol]. Guanosine transport in via proton symport (periplasm), no gene assigned.
- ATP C10H12N5O13P3 [cytosol] + Reduced glutathione [cytosol] + H2O [cytosol] => ADP C10H12N5O10P2 [cytosol] + H+ [cytosol] + Phosphate [cytosol] + Reduced glutathione [periplasm]. Glutathione export via ABC system (cytoplasm to periplasm), no gene assigned.
- Guanine [periplasm] + H+ [periplasm] => H+ [cytosol] + Guanine [cytosol]. Guanine transport in via proton symport (periplasm), no gene assigned.
- Guanine [periplasm] <=> Guanine [cytosol]. Guanine transport via diffusion (periplasm), no gene assigned.
- H2O [periplasm] <=> H2O [cytosol]. H2O transport via diffusion (periplasm), no gene assigned.
- Hydrogen sulfide [cytosol] => Hydrogen sulfide [periplasm]. H2s transport (periplasm), no gene assigned.
- Hydrogen [periplasm] <=> Hydrogen [cytosol]. Hydrogen transport diffusion (periplasm), no gene assigned.
- 3-hydroxycinnamic acid [periplasm] + H+ [periplasm] <=> H+ [cytosol] + 3-hydroxycinnamic acid [cytosol]. 3-hydroxycinnamic acid transport via proton symport, reversible (periplasm), no gene assigned.
- H+ [periplasm] + Hexanoate (n-C6:0) [periplasm] <=> Hexanoate (n-C6:0) [cytosol] + H+ [cytosol]. Hexanoate transport via proton symport, reversible (periplasm), no gene assigned.
- H+ [periplasm] + his-L [periplasm] <=> H+ [cytosol] + his-L [cytosol]. L-histidine reversible transport via proton symport (periplasm), no gene assigned.
- 3-(3-hydroxy-phenyl)propionate [periplasm] + H+ [periplasm] <=> H+ [cytosol] + 3-(3-hydroxy-phenyl)propionate [cytosol]. 3-(3-hydroxyphenyl)propionate transport via proton symport, reversible (periplasm), no gene assigned.
- Hypoxanthine [periplasm] <=> Hypoxanthine [cytosol]. Hypoxanthine transport (periplasm), no gene assigned.
- H+ [periplasm] + idon-L [periplasm] <=> idon-L [cytosol] + H+ [cytosol]. L-idonate transport via proton symport, reversible (periplasm) (EC 3.6.3), no gene assigned.
- ATP C10H12N5O13P3 [cytosol] + H2O [cytosol] + ile-L [periplasm] => ADP C10H12N5O10P2 [cytosol] + H+ [cytosol] + Phosphate [cytosol] + ile-L [cytosol]. L-isoleucine transport via ABC system (periplasm), no gene assigned.